One subsystem of Path2Models BMID000000140211, a genome-scale metabolic model of Pelagibacter sp. (strain IMCC9063): 1 reaction and 3 genes.
The model assigns no subsystems; reactions are grouped by the KEGG pathway of their KEGG reaction, so a group may be only a fragment of its pathway. Arrows are two-way because the pipeline did not curate directions.

1. 5,10-Methylenetetrahydrofolate:glycine hydroxymethyltransferase, EC 2.1.2.1
   (6R)-5,10-methylenetetrahydrofolate + H2O + glycine <-> L-serine + (6S)-5,6,7,8-tetrahydrofolate  (intracellular)
   Genes: SAR11G3_01158 or SAR11G3_00986 or MetaCyc_GHAA_1185_MONOMER
   KEGG R00945

Genes: SAR11G3_01158, SAR11G3_00986, MetaCyc_GHAA_1185_MONOMER

Subsystem: Cyanoamino acid metabolism